Odoribacter_splanchnicus_1651_6_DSM_20712 (opencobra/cobratoolbox): Glyoxylate and dicarboxylate metabolism
Organism: Odoribacter splanchnicus
5 reactions and 3 genes.

reaction | equation | compartment | EC | gene rule | PMID
GCALDD: Glycolaldehyde dehydrogenase | H2O + NAD+ + glycolaldehyde => 2 H+ + NADH + glycolate | cytosol | 1.2.1.21 | - | -
GLYCLTDxr: Glycolate dehydrogenase (NAD) | NAD+ + glycolate <=> H+ + NADH + glyoxylate | cytosol | - | - | -
GLXCL: glyoxalate carboligase | H+ + 2 glyoxylate => CO2 + 2-Hydroxy-3-oxopropanoate | cytosol | 4.1.1.47 | - | -
TRSARr: tartronate semialdehyde reductase | H+ + NADH + 2-Hydroxy-3-oxopropanoate <=> NAD+ + D-glycerate | cytosol | 1.1.1, 1.1.1.60 | - | -
PGLYCP: Phosphoglycolate phosphatase | H2O + 2-phosphonatoglycolate(3-) => phosphate + glycolate | cytosol | 3.1.3.18 | 709991.5.peg.1546 or 709991.5.peg.1554 or 709991.5.peg.3480 | -